AGORA2 Clostridium clostridioforme 90B1: Butanoate metabolism
Organism: Clostridium clostridioforme 90B1
7 reactions and 15 genes.

reaction | equation | compartment | EC | gene rule | PMID
acyl-CoA dehydrogenase (butanoyl-CoA) | crotonoyl-CoA(4-) + proton + Nicotinamide adenine dinucleotide - reduced <-> Butanoyl-CoA + Nicotinamide adenine dinucleotide | cytosol | 1.3.8.1 | HMPREF1086_RS15220 or HMPREF1086_RS00450 or HMPREF1086_RS00460 | -
butyrate---acetoacetate CoA-transferase | Acetoacetate + Butanoyl-CoA <-> Acetoacetyl-CoA + Butyrate | cytosol | 2.8.3.9 | HMPREF1086_RS15195 or HMPREF1086_RS15200 | -
Acetyl-CoA:acetoacetyl-CoA transferase, reversible | Acetoacetyl-CoA + Acetate <-> Acetoacetate + Acetyl-CoA | cytosol | 2.8.3.8 | HMPREF1086_RS00815 and (HMPREF1086_RS00815 or HMPREF1086_RS26750) | -
Acetyl-CoA:butyrate-CoA transferase, reversible | Acetate + Butanoyl-CoA <-> Acetyl-CoA + Butyrate | cytosol | 2.8.3.8 | (HMPREF1086_RS00815 or HMPREF1086_RS26750) and HMPREF1086_RS00815 | -
Butyrate kinase, reversible | ATP + Butyrate <-> ADP + Butanoyl phosphate | cytosol | 2.7.2.7 | HMPREF1086_RS06360 or WP_002584358.1 | -
acetoacetyl-CoA reductase reversible | Acetoacetyl-CoA + proton + Nicotinamide adenine dinucleotide phosphate - reduced -> (S)-3-hydroxybutanoyl-CoA(4-) + Nicotinamide adenine dinucleotide phosphate | cytosol | - | (HMPREF1086_RS15215 or WP_002584619.1 or HMPREF1086_RS15170 or HMPREF1086_RS26755 or HMPREF1086_RS19110) or (HMPREF1086_RS26755 or HMPREF1086_RS19110 or HMPREF1086_RS15215 or HMPREF1086_RS15170 or WP_002584619.1) | -
(S)-3-Hydroxybutanoyl-coa[c] 3-epimerase | (S)-3-hydroxybutanoyl-CoA(4-) <-> (R)-3-hydroxybutanoyl-CoA(4-) | cytosol | 5.1.2.3 | WP_002586636.1 or WP_002586636.1 | -